# Cardiolipin Biosynthesis CL(16:0/16:0/18:2(9Z,12Z)/22:1(13Z)) (SMP0080916, PW081932)

Organism: Arabidopsis thaliana
Category: Metabolic

## Description
Cardiolipin (CL) is an important component of the inner mitochondrial membrane, and it is essential for the optimal function of numerous enzymes that are involved in mitochondrial energy metabolism (Wikipedia). Cardiolipin biosynthesis occurs mainly in the mitochondria. All membrane-localized enzymes are coloured dark green in the image. First, dihydroxyacetone phosphate (or glycerone phosphate) from glycolysis is used by the chloroplastic enzyme glycerol-3-phosphate dehydrogenase [NAD(+)] to synthesize sn-glycerol 3-phosphate. Second, the mitochondrial enzyme glycerol-3-phosphate acyltransferase esterifies an acyl-group to the sn-1 position of sn-glycerol 3-phosphate to form 1-acyl-sn-glycerol 3-phosphate (lysophosphatidic acid or LPA). Third, the enzyme 1-acyl-sn-glycerol-3-phosphate acyltransferase converts LPA into phosphatidic acid (PA or 1,2-diacyl-sn-glycerol 3-phosphate) by esterifying an acyl-group to the sn-2 position of the glycerol backbone. PA is then transferred to the inner mitochondrial membrane to continue cardiolipin synthesis. Fourth, magnesium-dependent phosphatidate cytidylyltransferase catalyzes the conversion of PA into CDP-diacylglycerol. Fifth, CDP-diacylglycerol--glycerol-3-phosphate 3-phosphatidyltransferase synthesizes phosphatidylglycerophosphate (PGP). Sixth, phosphatidylglycerophosphatase and protein-tyrosine phosphatase dephosphorylates PGP to form phosphatidylglycerol (PG). Last, cardiolipin synthase catalyzes the synthesis of cardiolipin by transferring a phosphatidyl group from a second CDP-diacylglycerol to PG. It requires a divalent metal cation cofactor.

## Proteins
Cardiolipin synthase (CMP-forming), mitochondrial (CLS, Q93YW7); Phosphatidate cytidylyltransferase 1 (CDS1, O04928); 1-acyl-sn-glycerol-3-phosphate acyltransferase 3 (LPAT3, Q9SYC8); Putative dual specificity protein phosphatase DSP8 (AT2G35680, Q9ZQP1); glycerol-3-phosphate acyltransferase 1 (GPAT1, Q9SHJ5); CDP-diacylglycerol--glycerol-3-phosphate 3-phosphatidyltransferase 1, chloroplastic (PGP1, O80952); Glycerol-3-phosphate dehydrogenase [NAD(+)] 1, chloroplastic (DHAPRD, Q9SCX9)

## Metabolites
CDP-DG(16:0/16:0); CDP-DG(18:2(9Z,12Z)/22:1(13Z)); CL(16:0/16:0/18:2(9Z,12Z)/22:1(13Z)); Coenzyme A; Cytidine monophosphate; Cytidine triphosphate; Dihydroxyacetone phosphate; Glycerol 3-phosphate; Hydrogen Ion; LPA(16:0/0:0); NAD; NADH; PA(16:0/16:0); PG(16:0/16:0); PGP(16:0/16:0); Palmityl-CoA; Phosphate; Pyrophosphate; Water

## Reactions
1. NADH + Dihydroxyacetone phosphate + Hydrogen Ion => NAD + Glycerol 3-phosphate; catalysed by Glycerol-3-phosphate dehydrogenase [NAD(+)], chloroplastic (DHAPRD)
2. Palmityl-CoA + Glycerol 3-phosphate => Coenzyme A + LPA(16:0/0:0); catalysed by glycerol-3-phosphate acyltransferase 1 (GPAT1)
3. Palmityl-CoA + LPA(16:0/0:0) => Coenzyme A + PA(16:0/16:0); catalysed by 1-acyl-sn-glycerol-3-phosphate acyltransferase 3 (LPAT3)
4. Transport: PA(16:0/16:0) [Mitochondrial Outer Membrane] => PA(16:0/16:0) [Mitochondrial Inner Membrane]
5. Cytidine triphosphate + PA(16:0/16:0) => Pyrophosphate + CDP-DG(16:0/16:0); catalysed by Phosphatidate cytidylyltransferase 1 (CDS1); EC 2.7.7.41
6. Glycerol 3-phosphate + CDP-DG(16:0/16:0) => Cytidine monophosphate + PGP(16:0/16:0); catalysed by CDP-diacylglycerol--glycerol-3-phosphate 3-phosphatidyltransferase 1, chloroplastic (PGP1); EC 2.7.8.5
7. Water + PGP(16:0/16:0) => PG(16:0/16:0) + Phosphate; catalysed by Putative dual specificity protein phosphatase DSP8 (AT2G35680)
8. PG(16:0/16:0) + CDP-DG(18:2(9Z,12Z)/22:1(13Z)) => Cytidine monophosphate + CL(16:0/16:0/18:2(9Z,12Z)/22:1(13Z)); catalysed by Cardiolipin synthase (CMP-forming), mitochondrial (CLS)

## Linked pathways
Glycolysis via Dihydroxyacetone phosphate